One subsystem of Path2Models BMID000000140467, a genome-scale metabolic model of Marinomonas mediterranea (strain ATCC 700492 / JCM 21426 / NBRC 103028 / MMB-1): 1 reaction and 1 gene.
The model assigns no subsystems; reactions are grouped by the KEGG pathway of their KEGG reaction, so a group may be only a fragment of its pathway. Arrows are two-way because the pipeline did not curate directions.

1. R05440, EC 1.14.12.-
   H(+) + NADH(2-) + ethylbenzene + dioxygen <-> cis-1,2-dihydro-3-ethylcatechol + NAD(+)  (intracellular)
   Genes: Marme_2406
   KEGG R05440

Subsystem: Ethylbenzene degradation